Results_151015_negative_control_0.25_iMM904_NADcorrected_1127_FTHFLm_g_m_n_c (tlawrence3/Tasmanian-Devil): Cysteine Metabolism
Organism: Saccharomyces cerevisiae S288C
5 reactions and 7 genes.
The model file names no subsystems; reactions are grouped by the subsystem or pathway that their identifiers have in BiGG, VMH, KEGG or MetaCyc, so a group may be only a fragment of its pathway.

- O Acetyl L serine → Acetate + L_Cysteine in the cytosol. Cysteine synthase (EC 2.5.1.47, 2.5.1.65), encoded by MCY1.
- AMP ⇌ Adenosine 5 phosphosulfate in the cytosol. Sulfate adenylyltransferase  ADP (EC 2.7.7.5), encoded by APA1.
- Adenosine 5 phosphosulfate → 3 Phosphoadenylyl sulfate in the cytosol. Adenylyl-sulfate kinase (EC 2.7.1.25), encoded by MET14.
- 3 Phosphoadenylyl sulfate + Reduced_thioredoxin → Adenosine 3 5 bisphosphate + Oxidized_thioredoxin in the cytosol. Phosphoadenylyl-sulfate reductase (thioredoxin) (EC 1.8.4.8), encoded by (MET16 and TRX1) or (MET16 and TRX2).
- Adenosine 3 5 bisphosphate → AMP in the cytosol. 3',5'-bisphosphate nucleotidase (EC 3.1.3.7, 3.1.3.97), encoded by MET22.